Thiamine metabolism in an organism or community that the file does not name
Subsystem of Model Exported from COBRA Toolbox (emilpaulitz/PCM), a genome-scale metabolic model of an organism or community that the file does not name. It holds 6 reactions and 2 genes.

1. ATP:thiamin-phosphate phosphotransferase (R00617)
   Adenosine 5-triphosphate + Thiamin monophosphate => Adenosine 5-diphosphate + ThPP, Thiamine pyrophosphate  (chloroplast)
   Note: Evidence and GPR from Uniprot or BRENDA

2. thiamin hydrolase (R02133)
   H2O, water + Thiamine => H+, proton + 4-Amino-5-hydroxymethyl-2-methylpyrimidine + 5-(2-Hydroxyethyl)-4-methylthiazole  (chloroplast)
   Note: Evidence and GPR from Uniprot or BRENDA

3. 5-amino-1-(5-phospho-D-ribosyl)imidazole formate-lyase (decarboxylating, 4-amino-2-methyl-5-phosphomethylpyrimidine-forming) (reversible) (R03472_REV)
   Formate + L-Methionine + H+, proton + CO + 4-Amino-2-methyl-5-(phosphooxymethyl)pyrimidine + 5'-Deoxyadenosine => 5-Aminoimidazole ribonucleotide + S-Adenosylmethionine  (chloroplast)
   Genes: ATShahdara_2G28110

4. 5-amino-1-(5-phospho-D-ribosyl)imidazole formate-lyase (decarboxylating, 4-amino-2-methyl-5-phosphomethylpyrimidine-forming) (R03472)
   5-Aminoimidazole ribonucleotide + S-Adenosylmethionine => Formate + L-Methionine + H+, proton + CO + 4-Amino-2-methyl-5-(phosphooxymethyl)pyrimidine + 5'-Deoxyadenosine  (chloroplast)
   Genes: ATShahdara_2G28110

5. L-cysteine:[enzyme]-cysteine sulfurtransferase (R07460), EC 2.8.1.7
   Cysteine + [Enzyme]-cysteine => L-Alanine + [Enzyme]-S-sulfanylcysteine  (chloroplast)
   Genes: ATShahdara_1G17230

6. L-cysteine:[enzyme]-cysteine sulfurtransferase (reversible) (R07460_REV), EC 2.8.1.7
   L-Alanine + [Enzyme]-S-sulfanylcysteine => Cysteine + [Enzyme]-cysteine  (chloroplast)
   Genes: ATShahdara_1G17230